Cardiolipin Biosynthesis CL(16:1(9Z)/22:5(7Z,10Z,13Z,16Z,19Z)/22:5(7Z,10Z,13Z,16Z,19Z)/16:0) (SMP0069331, PW070344)

Organism: Mus musculus
Category: Metabolic

Description
Cardiolipin (CL) is an important component of the inner mitochondrial membrane where it constitutes about 20% of the total lipid composition. It is essential for the optimal function of numerous enzymes that are involved in mitochondrial energy metabolism (Wikipedia). Cardiolipin biosynthesis occurs mainly in the mitochondria, but there also exists an alternative synthesis route for CDP-diacylglycerol that takes place in the endoplasmic reticulum. This second route may supplement this pathway. All membrane-localized enzymes are coloured dark green in the image. First, dihydroxyacetone phosphate (or glycerone phosphate) from glycolysis is used by the cytosolic enzyme glycerol-3-phosphate dehydrogenase [NAD(+)] to synthesize sn-glycerol 3-phosphate. Second, the mitochondrial outer membrane enzyme glycerol-3-phosphate acyltransferase esterifies an acyl-group to the sn-1 position of sn-glycerol 3-phosphate to form 1-acyl-sn-glycerol 3-phosphate (lysophosphatidic acid or LPA). Third, the enzyme 1-acyl-sn-glycerol-3-phosphate acyltransferase converts LPA into phosphatidic acid (PA or 1,2-diacyl-sn-glycerol 3-phosphate) by esterifying an acyl-group to the sn-2 position of the glycerol backbone. PA is then transferred to the inner mitochondrial membrane to continue cardiolipin synthesis. Fourth, magnesium-dependent phosphatidate cytidylyltransferase catalyzes the conversion of PA into CDP-diacylglycerol. Fifth, CDP-diacylglycerol--glycerol-3-phosphate 3-phosphatidyltransferase synthesizes phosphatidylglycerophosphate (PGP). Sixth, phosphatidylglycerophosphatase and protein-tyrosine phosphatase dephosphorylates PGP to form phosphatidylglycerol (PG). Last, cardiolipin synthase catalyzes the synthesis of cardiolipin by transferring a phosphatidyl group from a second CDP-diacylglycerol to PG. It requires a divalent metal cation cofactor.

Steps
1. NADH + Dihydroxyacetone phosphate + Hydrogen Ion => NAD + Glycerol 3-phosphate; enzyme: Glycerol-3-phosphate dehydrogenase [NAD(+)], cytoplasmic (Gpd1)
2. Palmitoleyl-CoA + Glycerol 3-phosphate => Coenzyme A + LPA(16:1(9Z)/0:0); enzyme: Glycerol-3-phosphate acyltransferase 1, mitochondrial (Gpam)
3. Clupanodonoyl-CoA + LPA(16:1(9Z)/0:0) => Coenzyme A + PA(16:1(9Z)/22:5(7Z,10Z,13Z,16Z,19Z)); enzyme: 1-acyl-sn-glycerol-3-phosphate acyltransferase epsilon (Agpat5)
4. Transport: PA(16:1(9Z)/22:5(7Z,10Z,13Z,16Z,19Z)) [Mitochondrial Outer Membrane] => PA(16:1(9Z)/22:5(7Z,10Z,13Z,16Z,19Z)) [Mitochondrial Inner Membrane]
5. PA(16:1(9Z)/22:5(7Z,10Z,13Z,16Z,19Z)) + Cytidine triphosphate => Pyrophosphate + CDP-DG(16:1(9Z)/22:5(7Z,10Z,13Z,16Z,19Z)); enzyme: Phosphatidate cytidylyltransferase 2 (Cds2); EC 2.7.7.41
6. Glycerol 3-phosphate + CDP-DG(16:1(9Z)/22:5(7Z,10Z,13Z,16Z,19Z)) => Cytidine monophosphate + PGP(16:1(9Z)/22:5(7Z,10Z,13Z,16Z,19Z)); enzyme: CDP-diacylglycerol--glycerol-3-phosphate 3-phosphatidyltransferase, mitochondrial (Pgs1); EC 2.7.8.5
7. PGP(16:1(9Z)/22:5(7Z,10Z,13Z,16Z,19Z)) + Water => PG(16:1(9Z)/22:5(7Z,10Z,13Z,16Z,19Z)) + Phosphate; enzyme: Phosphatidylglycerophosphatase and protein-tyrosine phosphatase 1 (Ptpmt1)
8. PG(16:1(9Z)/22:5(7Z,10Z,13Z,16Z,19Z)) + CDP-DG(22:5(7Z,10Z,13Z,16Z,19Z)/16:0) => Cytidine monophosphate + CL(16:1(9Z)/22:5(7Z,10Z,13Z,16Z,19Z)/22:5(7Z,10Z,13Z,16Z,19Z)/16:0); enzyme: Cardiolipin synthase (CMP-forming) (Crls1)

Linked pathways
Glycolysis via Dihydroxyacetone phosphate

Proteins
Glycerol-3-phosphate acyltransferase 1, mitochondrial (Gpam, Q61586); Phosphatidylglycerophosphatase and protein-tyrosine phosphatase 1 (Ptpmt1, Q66GT5); CDP-diacylglycerol--glycerol-3-phosphate 3-phosphatidyltransferase, mitochondrial (Pgs1, Q8BHF7); Phosphatidate cytidylyltransferase 2 (Cds2, Q99L43); 1-acyl-sn-glycerol-3-phosphate acyltransferase epsilon (Agpat5, Q9D1E8); Cardiolipin synthase (CMP-forming) (Crls1, Q80ZM8); Glycerol-3-phosphate dehydrogenase [NAD(+)], cytoplasmic (Gpd1, P13707)

Metabolites
CDP-DG(16:1(9Z)/22:5(7Z,10Z,13Z,16Z,19Z)); CDP-DG(22:5(7Z,10Z,13Z,16Z,19Z)/16:0); CL(16:1(9Z)/22:5(7Z,10Z,13Z,16Z,19Z)/22:5(7Z,10Z,13Z,16Z,19Z)/16:0); Clupanodonoyl-CoA; Coenzyme A; Cytidine monophosphate; Cytidine triphosphate; Dihydroxyacetone phosphate; Glycerol 3-phosphate; Hydrogen Ion; LPA(16:1(9Z)/0:0); NAD; NADH; PA(16:1(9Z)/22:5(7Z,10Z,13Z,16Z,19Z)); PG(16:1(9Z)/22:5(7Z,10Z,13Z,16Z,19Z)); PGP(16:1(9Z)/22:5(7Z,10Z,13Z,16Z,19Z)); Palmitoleyl-CoA; Phosphate; Pyrophosphate; Water